One subsystem of 1122984.13 (emmamglass/PATHGENN), a genome-scale metabolic model of Prevotella intermedia ATCC 25611 = DSM 20706: 5 reactions and 9 genes.
The model file names no subsystems; reactions are grouped by the subsystem or pathway that their identifiers have in BiGG, VMH, KEGG or MetaCyc, so a group may be only a fragment of its pathway.
Gene identifiers with a prefix, such as poc:NCTC13071_01117, appear to be sequence matches in KEGG and can belong to other species.

1. beta-D-Glucose 1-phosphate 1,6-phosphomutase, EC 5.4.2.6
   beta-D-Glucose 1-phosphate <=> beta-D-Glucose 6-phosphate  (cytosol)
   Genes: poc:NCTC13071_01117 or pit:PIN17_A1113

2. 1,4-alpha-D-Glucan:orthophosphate alpha-D-glucosyltransferase, EC 2.4.1.1
   Amylose + Glucose-1-phosphate <=> Phosphate + Starch  (cytosol)
   Genes: ttz:FHG85_03040 or pit:PIN17_A0140 or pit:PIN17_A0355 or pit:PIN17_A0138

3. Udp-Glucuronate Decarboxylase, EC 4.1.1.35
   H+ + UDPglucuronate => UDP-xylose + CO2  (cytosol)
   Genes: pit:PIN17_A0152

4. Hexokinase, EC 2.7.1.1, 2.7.1.4
   FRUCTOSE + ATP <=> ADP + H+ + 6-O-phosphonato-beta-D-fructofuranose  (cytosol)
   Genes: pit:PIN17_A0136

5. Ctp:Alpha-D-Glucose-1-Phosphate Cytidylyltransferase, EC 2.7.7.33
   CTP + Glucose-1-phosphate <=> CDP-glucose + PPi  (cytosol)
   Genes: tii:DY252_10825

Genes: poc:NCTC13071_01117, pit:PIN17_A1113, ttz:FHG85_03040, pit:PIN17_A0140, pit:PIN17_A0355, pit:PIN17_A0138, pit:PIN17_A0152, pit:PIN17_A0136, tii:DY252_10825

Subsystem: Starch and sucrose metabolism